Pantothenate and CoA biosynthesis in Firmicutes bacterium CAG:424 (metagenomic species pangenome msp_0182)
Subsystem of Gut microbiome atlas model msp_0182, a genome-scale metabolic model of Firmicutes bacterium CAG:424 (metagenomic species pangenome msp_0182). It holds 10 reactions.
The model file names no subsystems; reactions are grouped by the subsystem or pathway that their identifiers have in BiGG, VMH, KEGG or MetaCyc, so a group may be only a fragment of its pathway.

1. 2-Acetolactate pyruvate-lyase (carboxylating), EC 2.2.1.6, 4.1.3.18
   2 Pyruvate + H+ → CO2 + ALCTT  (cytosol)

2. 2,3-Dihydroxy-3-methylbutanoate:NADP+ oxidoreductase (isomerizing), EC 1.1.1.86
   NADPH + H+ + ALCTT → NADP + 2,3-Dihydroxy-isovalerate  (cytosol)

3. 2,3-Dihydroxy-3-methylbutanoate hydro-lyase, EC 4.2.1.9
   2,3-Dihydroxy-isovalerate → H2O + 3-Methyl-2-oxobutanoate  (cytosol)

4. ATP:pantothenate 4'-phosphotransferase, EC 2.7.1.33, 2.7.1.34
   ATP + Pantetheine → ADP + Phosphopantetheine  (cytosol)

5. ATP:pantetheine-4'-phosphate adenylyltransferase, EC 2.7.7.3
   ATP + Phosphopantetheine ⇌ PPi + Dephospho-CoA  (cytosol)

6. ATP:dephospho-CoA 3'-phosphotransferase, EC 2.7.1.24
   ATP + Dephospho-CoA → ADP + CoA  (cytosol)

7. ATP:pantothenate 4'-phosphotransferase, EC 2.7.1.33
   ATP + N-Pantothenoylcysteine ⇌ ADP + (R)-4'-Phosphopantothenoyl-L-cysteine  (cytosol)

8. N-[(R)-4'-Phosphopantothenoyl]-L-cysteine carboxy-lyase, EC 4.1.1.36
   H+ + (R)-4'-Phosphopantothenoyl-L-cysteine → CO2 + Phosphopantetheine  (cytosol)

9. CoA:apo-[acyl-carrier-protein] pantetheinephosphotransferase, EC 2.7.8.7
   CoA + apo-ACP → Adenosine 3-5-bisphosphate + ACP  (cytosol)

10. ATP:pantothenate 4'-phosphotransferase, EC 2.7.1.33
   ATP + PAN → ADP + 4-phosphopantothenate  (cytosol)